Wolbachia_sp._endosymbiont_of_Drosophila_melanogaster_SEED_model (yw595/SEED): Purine conversions
Organism: Wolbachia sp.
8 reactions and 7 genes.
The model file names no subsystems; reactions are grouped by the subsystem or pathway that their identifiers have in BiGG, VMH, KEGG or MetaCyc, so a group may be only a fragment of its pathway.

1. IMP:NAD+ oxidoreductase, EC 1.1.1.205
   H2O + NAD + IMP ⇌ NADH + H+ + XMP  (cytosol)
   Genes: peg.78

2. Xanthosine-5'-phosphate:L-glutamine amido-ligase (AMP-forming), EC 6.3.5.2
   H2O + ATP + L-Glutamine + XMP → PPi + AMP + L-Glutamate + H+ + GMP  (cytosol)
   Genes: peg.172

3. IMP:L-aspartate ligase (GDP-forming), EC 6.3.4.4
   GTP + L-Aspartate + IMP → Phosphate + GDP + 2 H+ + Adenylosuccinate  (cytosol)
   Genes: peg.299

4. N6-(1,2-Dicarboxyethyl)AMP AMP-lyase, EC 4.3.2.2
   Adenylosuccinate ⇌ AMP + Fumarate  (cytosol)
   Genes: peg.705

5. ATP:AMP phosphotransferase, EC 2.7.4.3
   ATP + AMP ⇌ 2 ADP  (cytosol)
   Genes: peg.590

6. ATP:nucleoside-diphosphate phosphatransferase, EC 2.7.4.6
   ATP + GDP ⇌ ADP + GTP  (cytosol)
   Genes: peg.1060

7. dGTP triphosphohydrolase, EC 3.1.5.1
   H2O + dGTP ⇌ H+ + Deoxyguanosine + Triphosphate  (cytosol)
   Genes: peg.634

8. ATP:AMP phosphotransferase, EC 2.7.4.3
   ATP + dAMP ⇌ ADP + dADP  (cytosol)
   Genes: peg.590